NAD metabolism in Blautia nov ERR2230099
Subsystem of AGORA2 Blautia nov ERR2230099, a genome-scale metabolic model of Blautia nov ERR2230099, version 2.01. It holds 15 reactions and 11 genes.

1. L-aspartate oxidase, EC 1.4.3.16
   L-aspartate + H2O + O2 -> Hydrogen peroxide + Ammonium + Oxaloacetate  (cytosol)
   Genes: ERR2230099.contigs.RAST.CDS.1031 or ERR2230099.contigs.RAST.CDS.1294

2. L-aspartate oxidase, EC 1.4.3.16
   L-aspartate + Fumarate -> H+ + Iminoaspartate + Succinate  (cytosol)

3. quinolinate synthase, EC 4.1.99.-
   Dihydroxyacetone phosphate + Iminoaspartate -> 2 H2O + phosphate + quinolinate(2-)  (cytosol)
   Genes: ERR2230099.contigs.RAST.CDS.1034

4. Nicotinate-Nucleotide Diphosphorylase (Carboxylating), EC 2.4.2.19
   2 H+ + 5-Phospho-alpha-D-ribose 1-diphosphate + quinolinate(2-) -> CO2 + Nicotinate D-ribonucleotide + Diphosphate  (cytosol)
   Genes: ERR2230099.contigs.RAST.CDS.1032

5. Nicotinate-Nucleotide Adenylyltransferase, EC 2.7.7.1, 2.7.7.18
   ATP + H+ + Nicotinate D-ribonucleotide -> Deamino-NAD+ + Diphosphate  (cytosol)
   Genes: ERR2230099.contigs.RAST.CDS.2690

6. NAD synthase (nh3), EC 6.3.1.5, 6.3.5.1
   ATP + Deamino-NAD+ + Ammonium -> AMP + H+ + NAD+ + Diphosphate  (cytosol)
   Genes: ERR2230099.contigs.RAST.CDS.1896

7. NAD Synthase (Glutamine-Hydrolysing), EC 6.3.5.1
   ATP + Deamino-NAD+ + L-glutamine + H2O -> AMP + L-glutamate + H+ + NAD+ + Diphosphate  (cytosol)
   Genes: ERR2230099.contigs.RAST.CDS.1896

8. Nicotinate-nucleotide dimethylbenzimidazole phosphoribosyltransferase, EC 2.4.2.21
   5,6-Dimethylbenzimidazole + Nicotinate D-ribonucleotide -> N1-(5-Phospho-alpha-D-ribosyl)-5,6-dimethylbenzimidazole + H+ + Nicotinate  (cytosol)
   Genes: ERR2230099.contigs.RAST.CDS.2204

9. NAPRTase, EC 2.4.2.11
   H+ + Nicotinate + 5-Phospho-alpha-D-ribose 1-diphosphate -> Nicotinate D-ribonucleotide + Diphosphate  (cytosol)
   Genes: ERR2230099.contigs.RAST.CDS.2737

10. nucleotide phosphatase, EC 2.4.2.1
   H+ + Nicotinate + alpha-D-Ribose 1-phosphate <-> Nicotinate D-ribonucleoside + phosphate  (cytosol)
   Genes: ERR2230099.contigs.RAST.CDS.3049

11. L-aspartate oxidase, EC 1.4.3.16
   L-aspartate + O2 -> Hydrogen peroxide + H+ + Iminoaspartate  (cytosol)
   Genes: ERR2230099.contigs.RAST.CDS.1294 or ERR2230099.contigs.RAST.CDS.1031

12. NAD Kinase, EC 2.7.1.23
   ATP + NAD+ -> ADP + H+ + NADP+  (cytosol)
   Genes: ERR2230099.contigs.RAST.CDS.3164

13. NAD kinase (dTTP), EC 2.7.1.23
   dTTP + NAD+ -> dTDP + H+ + NADP+  (cytosol)
   Genes: ERR2230099.contigs.RAST.CDS.3164

14. Purine-Nucleoside Phosphorylase, EC 2.4.2.-, 2.4.2.1
   phosphate + N-Ribosylnicotinamide <-> H+ + Nicotinamide + alpha-D-Ribose 1-phosphate  (cytosol)
   Genes: ERR2230099.contigs.RAST.CDS.3049

15. nicotinamidase, EC 3.5.1.19
   H2O + Nicotinamide -> Nicotinate + Ammonium  (cytosol)
   Genes: ERR2230099.contigs.RAST.CDS.734